AGORA2 Escherichia coli KTE210: Aminosugar metabolism
Organism: Escherichia coli KTE210
16 reactions and 28 genes.

- N-acetylneuraminate => N-acetyl-D-mannosamine + Pyruvate in the cytosol. N-Acetylneuraminate lyase (EC 4.1.3.3), encoded by (WP_000224714.1 or A15U_RS04170) or (WP_000224714.1 or A15U_RS04170).
- N-acetyl-D-mannosamine + ATP => N-acetyl-D-mannosamine 6-phosphate(2-) + ADP + H+ in the cytosol. N-Acetyl-D-Mannosamine Kinase (EC 2.7.1.60), encoded by A15U_RS04185 or WP_000209026.1.
- N-acetyl-D-mannosamine 6-phosphate(2-) <=> N-acetyl-D-glucosamine 6-phosphate(2-) in the cytosol. N-acetylmannosamine 6-phosphate epimerase (EC 5.1.3.9), encoded by A15U_RS04180.
- N-acetyl-D-glucosamine 6-phosphate(2-) <=> N-Acetyl-D-glucosamine 1-phosphate in the cytosol. Phosphoacetylglucosamine Mutase (EC 5.4.2.3), encoded by A15U_RS20200 or WP_000090624.1 or WP_000816471.1.
- N-Acetyl-D-glucosamine 1-phosphate + H+ + UTP => Diphosphate + UDP-N-acetyl-alpha-D-glucosamine(2-) in the cytosol. UDP-N-Acetylglucosamine Diphosphorylase (EC 2.7.7.23), encoded by 1181756.3.4421_5_4.peg.
- UDP-N-acetyl-alpha-D-glucosamine(2-) <=> UDP-N-acetyl-D-mannosamine in the cytosol. UDP-N-acetylglucosamine 2-epimerase (EC 5.1.3.14), encoded by WP_000866669.1 or A15U_RS01015.
- H2O + 2 NAD+ + UDP-N-acetyl-D-mannosamine => 3 H+ + 2 NADH + UDP-N-acetyl-D-mannosaminouronate in the cytosol. UDP-N-acetyl-D-mannosamine oxidoreductase (EC 1.1.1.336), encoded by WP_000006625.1 or A15U_RS01010.
- H2O + UDP-N-acetyl-alpha-D-glucosamine(2-) <=> N-acetyl-D-mannosamine + H+ + UDP in the cytosol. UDP-N-acetyl-D-glucosamine 2-epimerase (Hydrolysis) (EC 3.2.1.183, 5.1.3.14, 5.1.3.7), encoded by A15U_RS01015 or WP_000866669.1.
- UDP-N-acetyl-alpha-D-glucosamine(2-) <=> UDP-N-acetyl-D-galactosamine(2-) in the cytosol. UDP-N-Acetylglucosamine 4-Epimerase (EC 5.1.3.7), encoded by A15U_RS16155 or (WP_001265443.1 or A15U_RS16155).
- (R)-3-Hydroxytetradecanoyl-[acyl-carrier protein] + UDP-N-acetyl-alpha-D-glucosamine(2-) <=> acyl carrier protein + UDP-3-O-(3-hydroxytetradecanoyl)-N-acetylglucosamine in the cytosol. UDP-N-acetylglucosamine acyltransferase (EC 2.3.1.129), encoded by A15U_RS19255 or WP_000565966.1.
- Phosphoenolpyruvate + UDP-N-acetyl-alpha-D-glucosamine(2-) <=> phosphate + UDP-N-acetyl-3-O-(1-carboxyvinyl)-D-glucosamine in the cytosol. UDP-N-acetylglucosamine 1-carboxyvinyltransferase (EC 2.5.1.7), encoded by A15U_RS04320 or WP_000357259.1.
- N-acetyl-D-glucosamine 6-phosphate(2-) + H2O => Acetate + D-Glucosamine 6-phosphate in the cytosol. N-Acetylglucosamine-6-Phosphate Deacetylase (EC 3.5.1.25), encoded by WP_001324786.1 or WP_000271156.1 or A15U_RS16510.
- D-Glucosamine 6-phosphate + H2O => D-Fructose 6-phosphate + Ammonium in the cytosol. Glucosamine-6-Phosphate Deaminase (EC 3.5.99.6), encoded by A15U_RS16505 or WP_001237072.1 or WP_000766901.1.
- D-Fructose 6-phosphate + L-glutamine => D-Glucosamine 6-phosphate + L-glutamate in the cytosol. Glutamine-Fructose-6-Phosphate Transaminase (EC 2.6.1.16), encoded by 1181756.3.4420.peg.
- UDP-glucosamine <=> UDP-galactosamine in the cytosol. UDPglucosamine 4-epimerase, encoded by WP_001265443.1 or A15U_RS16155.
- ATP + D-Glucosamine => ADP + D-Glucosamine 6-phosphate + H+ in the cytosol. Hexokinase (D-Glucosamine:ATP) (EC 2.7.1.1, 2.7.1.8), encoded by A15U_RS09245 or WP_001368055.1.

Genes: A15U_RS20200, WP_000090624.1, WP_000816471.1, WP_000224714.1, A15U_RS04170, WP_001324786.1, WP_000271156.1, A15U_RS16510, A15U_RS04180, A15U_RS04185, WP_000209026.1, WP_001265443.1, A15U_RS16155, A15U_RS16505, WP_001237072.1, WP_000766901.1, 1181756.3.4420.peg, A15U_RS09245, WP_001368055.1, WP_000006625.1, A15U_RS01010, WP_000866669.1, A15U_RS01015, A15U_RS19255, WP_000565966.1, A15U_RS04320, WP_000357259.1, 1181756.3.4421_5_4.peg